One subsystem of bg11-EX_photon_e478.046-control_0h_30Context_Model (extrevaro/e-merlin), a genome-scale metabolic model of an organism or community that the file does not name: 9 reactions and 84 genes.
The model file names no subsystems; reactions are grouped by the subsystem or pathway that their identifiers have in BiGG, VMH, KEGG or MetaCyc, so a group may be only a fragment of its pathway.

- H+ + Nicotinamide adenine dinucleotide phosphate - reduced + 0.5 O2 => H2O + Nicotinamide adenine dinucleotide phosphate in the cytosol. Mehler reaction (EC 1.6.3.2), encoded by SGL_RS11685 and SGL_RS14955.
- 4 H+ [cytosol] + 2 Ferrocytochrome c6 [thylakoid lumen] + 0.5 O2 [thylakoid lumen] => 2 H+ [thylakoid lumen] + 2 Ferricytochrome c6 [thylakoid lumen] + H2O [thylakoid lumen]. Cytochrome c oxidase, synechocystis (2 protons), encoded by (SGL_RS05540 and SGL_RS05545 and SGL_RS05550) or (SGL_RS05540 and SGL_RS05545 and SGL_RS09080) or (SGL_RS05540 and SGL_RS05550 and SGL_RS09075) or (SGL_RS05540 and SGL_RS09075 and SGL_RS09080) or (SGL_RS05545 and SGL_RS05550 and SGL_RS09865) or (SGL_RS05545 and SGL_RS09080 and SGL_RS09865) or (SGL_RS05550 and SGL_RS09075 and SGL_RS09865) or (SGL_RS09075 and SGL_RS09080 and SGL_RS09865).
- 2 H+ [cytosol] + Plastoquinone [thylakoid lumen] + 2 Reduced ferredoxin [cytosol] => Plastoquinol [thylakoid lumen] + 2 Oxidized ferredoxin [cytosol]. Cyclic Electron Flow, encoded by SGL_RS06050.
- H+ + Nicotinamide adenine dinucleotide phosphate + 2 Reduced ferredoxin <=> Nicotinamide adenine dinucleotide phosphate - reduced + 2 Oxidized ferredoxin in the cytosol. Ferredoxin---NADP+ reductase (EC 1.18.1.2), encoded by (SGL_RS06260 and SGL_RS08960 and SGL_RS11630) or (SGL_RS08960 and SGL_RS10530 and SGL_RS11630) or (SGL_RS08960 and SGL_RS11630 and SGL_RS12135) or (SGL_RS08960 and SGL_RS11630 and SGL_RS13450).
- 2 Plastocyanin(Cu+) [thylakoid lumen] + 2 Oxidized ferredoxin [cytosol] + 2 Light [cytosol] => 2 Plastocyanin(Cu2+) [thylakoid lumen] + 2 Reduced ferredoxin [cytosol]. Photosystem I (plastocyanin), encoded by (SGL_RS02435 and SGL_RS02560 and SGL_RS02600 and SGL_RS03975 and SGL_RS04090 and SGL_RS06050 and SGL_RS06305 and SGL_RS06310 and SGL_RS09805 and SGL_RS09810 and SGL_RS09960 and SGL_RS11240 and SGL_RS12620 and SGL_RS12695 and SGL_RS17820 and SGL_RS17825) or (SGL_RS02435 and SGL_RS02560 and SGL_RS03975 and SGL_RS04090 and SGL_RS06050 and SGL_RS06305 and SGL_RS06310 and SGL_RS09805 and SGL_RS09810 and SGL_RS09960 and SGL_RS11240 and SGL_RS12620 and SGL_RS12695 and SGL_RS17240 and SGL_RS17820 and SGL_RS17825).
- 2 H+ [cytosol] + Plastoquinol [thylakoid lumen] + 2 Plastocyanin(Cu2+) [thylakoid lumen] => 4 H+ [thylakoid lumen] + Plastoquinone [thylakoid lumen] + 2 Plastocyanin(Cu+) [thylakoid lumen]. Cytochrome b6/f complex, encoded by SGL_RS03465 and SGL_RS04660 and SGL_RS05230 and SGL_RS05235 and SGL_RS05240 and SGL_RS05245 and SGL_RS05250 and SGL_RS05875 and SGL_RS07315 and SGL_RS07320 and SGL_RS07605 and SGL_RS08580 and SGL_RS08585 and SGL_RS08590 and SGL_RS10475 and SGL_RS10620 and SGL_RS12650 and SGL_RS13200 and SGL_RS13205 and SGL_RS13610 and SGL_RS16365 and SGL_RS17175 and SGL_RS17600 and SGL_RS18155.
- 4 H+ [cytosol] + 2 Plastocyanin(Cu+) [thylakoid lumen] + 0.5 O2 [thylakoid lumen] => 2 H+ [thylakoid lumen] + 2 Plastocyanin(Cu2+) [thylakoid lumen] + H2O [thylakoid lumen]. Cytochrome c oxidase, synechocystis (2 protons), encoded by (SGL_RS05540 and SGL_RS05545 and SGL_RS05550) or (SGL_RS05540 and SGL_RS05545 and SGL_RS09080) or (SGL_RS05540 and SGL_RS05550 and SGL_RS09075) or (SGL_RS05540 and SGL_RS09075 and SGL_RS09080) or (SGL_RS05545 and SGL_RS05550 and SGL_RS09865) or (SGL_RS05545 and SGL_RS09080 and SGL_RS09865) or (SGL_RS05550 and SGL_RS09075 and SGL_RS09865) or (SGL_RS09075 and SGL_RS09080 and SGL_RS09865).
- 2 H+ [cytosol] + Plastoquinone [thylakoid lumen] + H2O [thylakoid lumen] + 2 Light [cytosol] => 2 H+ [thylakoid lumen] + Plastoquinol [thylakoid lumen] + 0.5 O2 [thylakoid lumen]. Photosystem II, encoded by SGL_RS01910 and SGL_RS02070 and SGL_RS02635 and SGL_RS02645 and SGL_RS03265 and SGL_RS04440 and SGL_RS04525 and SGL_RS04530 and SGL_RS04535 and SGL_RS04540 and SGL_RS04545 and SGL_RS07325 and SGL_RS07800 and SGL_RS08090 and SGL_RS08200 and SGL_RS08205 and SGL_RS09330 and SGL_RS10440 and SGL_RS11645 and SGL_RS11735 and SGL_RS11935 and SGL_RS12880 and SGL_RS13125 and SGL_RS14050 and SGL_RS14825 and SGL_RS16825 and SGL_RS18130.
- Plastoquinol + 0.5 O2 => Plastoquinone + H2O in the thylakoid lumen. Cytochrome oxidase bd (plastocianine-8  2 protons) (lumen), encoded by SGL_RS05010 and SGL_RS05015.

Subsystem: Photosynthesis